Pyrimidine metabolism - Campylobacter jejuni subsp. jejuni 00-2425
KEGG pathway cjei00240
Organism: Campylobacter jejuni subsp. jejuni 00-2425 (Prokaryotes > Bacteria > Campylobacterota > Campylobacter)
Derived from the reference map by orthology, which does not show that the pathway is active here.
Class: Metabolism > Nucleotide metabolism

Pyrimidine ribonucleotide biosynthesis, UMP => UDP/UTP,CDP/CTP (module M00052, complete in this genome):
1) UMP <=> UDP. ATP + UMP <=> ADP + UDP (R00158, EC 2.7.4.22). Catalysed by uridylate kinase: N135_01307.
2) UDP <=> UTP. ATP + UDP <=> ADP + UTP (R00156, EC 2.7.4.6). Catalysed by nucleoside-diphosphate kinase: N135_00378.
3) UTP => CTP. ATP + UTP + Ammonia <=> ADP + Orthophosphate + CTP (R00571, EC 6.3.4.2). Catalysed by CTP synthase: N135_00027. Alternatively: ATP + UTP + L-Glutamine + H2O <=> ADP + Orthophosphate + CTP + L-Glutamate (R00573, EC 6.3.4.2). Catalysed by CTP synthase: N135_00027.
4) CTP <=> CDP. ATP + CDP <=> ADP + CTP (R00570, EC 2.7.4.6). Catalysed by nucleoside-diphosphate kinase: N135_00378.

Deoxyribonucleotide biosynthesis, ADP/GDP/CDP/UDP => dATP/dGTP/dCTP/dUTP (module M00053, complete in this genome):
1) ADP => dADP. dADP + Thioredoxin disulfide + H2O <=> Thioredoxin + ADP (R02017, EC 1.17.4.1). Catalysed by ribonucleoside-diphosphate reductase alpha chain: N135_00024; ribonucleoside-diphosphate reductase beta chain: N135_00174.
2) dADP => dATP. ATP + dADP <=> ADP + dATP (R01137, EC 2.7.4.6). Catalysed by nucleoside-diphosphate kinase: N135_00378.
3) New starting compound: GDP => dGDP. dGDP + Thioredoxin disulfide + H2O <=> GDP + Thioredoxin (R02019, EC 1.17.4.1). Catalysed by ribonucleoside-diphosphate reductase alpha chain: N135_00024; ribonucleoside-diphosphate reductase beta chain: N135_00174.
4) dGDP => dGTP. ATP + dGDP <=> ADP + dGTP (R01857, EC 2.7.4.6). Catalysed by nucleoside-diphosphate kinase: N135_00378.
5) New starting compound: CDP => dCDP. dCDP + Thioredoxin disulfide + H2O <=> Thioredoxin + CDP (R02024, EC 1.17.4.1). Catalysed by ribonucleoside-diphosphate reductase alpha chain: N135_00024; ribonucleoside-diphosphate reductase beta chain: N135_00174.
6) dCDP <=> dCTP. ATP + dCDP <=> ADP + dCTP (R02326, EC 2.7.4.6). Catalysed by nucleoside-diphosphate kinase: N135_00378.
7) New starting compound: UDP => dUDP. dUDP + Thioredoxin disulfide + H2O <=> Thioredoxin + UDP (R02018, EC 1.17.4.1). Catalysed by ribonucleoside-diphosphate reductase alpha chain: N135_00024; ribonucleoside-diphosphate reductase beta chain: N135_00174.
8) dUDP <=> dUTP. ATP + dUDP <=> ADP + dUTP (R02331, EC 2.7.4.6). Catalysed by nucleoside-diphosphate kinase: N135_00378.

De novo pyrimidine biosynthesis, glutamine (+ PRPP) => UMP (module M00051, partly present):
1) L-Glutamine => Carbamoyl phosphate. 2 ATP + L-Glutamine + HCO3- + H2O <=> 2 ADP + Orthophosphate + L-Glutamate + Carbamoyl phosphate (R00575, EC 6.3.5.5). Catalysed by carbamoyl-phosphate synthase large subunit: carB (N135_00269); carbamoyl-phosphate synthase small subunit: N135_01585.
2) Carbamoyl phosphate => N-Carbamoyl-L-aspartate. Carbamoyl phosphate + L-Aspartate <=> Orthophosphate + N-Carbamoyl-L-aspartate (R01397, EC 2.1.3.2). Catalysed by aspartate carbamoyltransferase catalytic subunit: N135_01135.
3) N-Carbamoyl-L-aspartate <=> (S)-Dihydroorotate. (S)-Dihydroorotate + H2O <=> N-Carbamoyl-L-aspartate (R01993, EC 3.5.2.3). Catalysed by dihydroorotase: N135_00147, N135_01229.
4) (S)-Dihydroorotate <=> Orotate. (S)-Dihydroorotate + Quinone <=> Orotate + Hydroquinone (R01868, EC 1.3.5.2). Catalysed by dihydroorotate dehydrogenase: N135_00849.
5) Orotate + 5-Phospho-alpha-D-ribose 1-diphosphate <=> Orotidine 5'-phosphate. Orotidine 5'-phosphate + Diphosphate <=> Orotate + 5-Phospho-alpha-D-ribose 1-diphosphate (R01870, EC 2.4.2.10). Catalysed by orotate phosphoribosyltransferase: N135_00172.
6) Orotidine 5'-phosphate => UMP. Orotidine 5'-phosphate <=> UMP + CO2 (R00965, EC 4.1.1.23). Catalysed by orotidine-5'-phosphate decarboxylase: N135_00425.

Pyrimidine deoxyribonucleotide biosynthesis, UDP => dTTP (module M00938, partly present):
1) UDP => dUDP. Reaction R02018 (N135_00024, N135_00174), as in step 7 of module M00053.
2) dUDP <=> dUTP. Reaction R02331 (N135_00378), as in step 8 of module M00053.
3) dUTP => dUMP. Reaction R02100. No gene is listed for this step.
4) dUMP => dTMP. 5,10-Methylenetetrahydrofolate + dUMP + NADPH + H+ <=> Tetrahydrofolate + dTMP + NADP+ (R06613, EC 2.1.1.148). Catalysed by thymidylate synthase (FAD): N135_00026.
5) dTMP => dTDP. ATP + dTMP <=> ADP + dTDP (R02094, EC 2.7.4.9). Catalysed by dTMP kinase: N135_00811.
6) dTDP <=> dTTP. ATP + dTDP <=> ADP + dTTP (R02093, EC 2.7.4.6). Catalysed by nucleoside-diphosphate kinase: N135_00378.

Further reactions:
- 3-Oxopropanoate => 3-Hydroxypropanoate. 3-Hydroxypropanoate + NADP+ <=> 3-Oxopropanoate + NADPH + H+ (R09289, EC 1.1.1.-). Catalysed by 3-hydroxy acid dehydrogenase / malonic semialdehyde reductase: N135_00876.
- Uracil => UMP. UMP + Diphosphate <=> Uracil + 5-Phospho-alpha-D-ribose 1-diphosphate (R00966, EC 2.4.2.9). Catalysed by uracil phosphoribosyltransferase: N135_01374.
- UMP => Uridine. UMP + H2O <=> Uridine + Orthophosphate (R00963, EC 3.1.3.5). Catalysed by 5'/3'-nucleotidase: N135_00283.
- dUMP => dUDP. ATP + dUMP <=> ADP + dUDP (R02098, EC 2.7.4.9). Catalysed by dTMP kinase: N135_00811.
- dUMP => Deoxyuridine. dUMP + H2O <=> Deoxyuridine + Orthophosphate (R02102, EC 3.1.3.5). Catalysed by 5'/3'-nucleotidase: N135_00283.
- dTMP => Thymidine. dTMP + H2O <=> Thymidine + Orthophosphate (R01569, EC 3.1.3.5). Catalysed by 5'/3'-nucleotidase: N135_00283.
- dTTP => dTMP. dTTP + H2O <=> dTMP + Diphosphate (R11323, EC 3.6.1.-). Catalysed by nucleoside triphosphate pyrophosphatase: N135_00557.
- UTP => UMP. UTP + H2O <=> UMP + Diphosphate (R00662, EC 3.6.1.-). Catalysed by nucleoside triphosphate pyrophosphatase: N135_00557.
- CTP => CMP. CTP + H2O <=> CMP + Diphosphate (R00515, EC 3.6.1.-). Catalysed by nucleoside triphosphate pyrophosphatase: N135_00557.
- CMP => Cytidine. CMP + H2O <=> Cytidine + Orthophosphate (R00511, EC 3.1.3.5). Catalysed by 5'/3'-nucleotidase: N135_00283.
- dCMP => Deoxycytidine. dCMP + H2O <=> Deoxycytidine + Orthophosphate (R01664, EC 3.1.3.5). Catalysed by 5'/3'-nucleotidase: N135_00283.
- 2'-Deoxy-5-hydroxymethylcytidine-5'-diphosphate => 2'-Deoxy-5-hydroxymethylcytidine-5'-triphosphate. 2'-Deoxy-5-hydroxymethylcytidine-5'-diphosphate + ATP <=> 2'-Deoxy-5-hydroxymethylcytidine-5'-triphosphate + ADP (R00139, EC 2.7.4.6). Catalysed by nucleoside-diphosphate kinase: N135_00378.
- dCTP => dUTP. dCTP + H2O <=> dUTP + Ammonia (R02325, EC 3.5.4.13). Catalysed by dCTP deaminase: N135_01380.
- 3'-UMP => Uridine. 3'-UMP + H2O <=> Uridine + Orthophosphate (R01877, EC 3.1.3.6). Catalysed by 5'/3'-nucleotidase: N135_00283.
- 3'-CMP => Cytidine. 3'-CMP + H2O <=> Cytidine + Orthophosphate (R02370, EC 3.1.3.6). Catalysed by 5'/3'-nucleotidase: N135_00283.

Compounds on the reference map, across all species:
UDP; DNA; RNA; CMP; CTP; L-Glutamine; UTP; Urea; beta-Alanine; UMP; Uracil; CDP; 5-Phospho-alpha-D-ribose 1-diphosphate; Carbamoyl phosphate; Thymine; Thymidine; 3-Oxopropanoate; dCMP; Orotate; Uridine; (S)-Dihydroorotate; dTDP; dTMP; dUMP; Cytosine; Malonate; 5,6-Dihydrouracil; N-Carbamoyl-L-aspartate; dCTP; dTTP; dUTP; Cytidine; Deoxyuridine; 2-Deoxy-D-ribose 1-phosphate; dCDP; Barbiturate; Deoxycytidine; 3',5'-Cyclic CMP; 3-Hydroxypropanoate; Orotidine 5'-phosphate; Pseudouridine 5'-phosphate; (R)-3-Amino-2-methylpropanoate; dUDP; 3'-UMP; Carbamate; Pseudouridine; Methylmalonate; 2',3'-Cyclic CMP; 2',3'-Cyclic UMP; 5-Methylcytosine; 3-Ureidopropionate; 5-Hydroxymethyldeoxycytidylate; 5-Methylbarbiturate; 3'-CMP; P1,P4-Bis(5'-uridyl) tetraphosphate; 2'-Deoxy-5-hydroxymethylcytidine-5'-diphosphate; 2'-Deoxy-5-hydroxymethylcytidine-5'-triphosphate; 3-Oxo-3-ureidopropanoate; (Z)-3-Ureidoacrylate peracid; (Z)-3-Peroxyaminoacrylate; Aminoacrylate; Ureidoacrylate; 3-Oxo-3-ureidoisobutyrate; (R)-5,6-Dihydrothymine; (R)-3-Ureidoisobutyrate; 3',5'-Cyclic UMP

Modules complete in this genome:
- Pyrimidine ribonucleotide biosynthesis, UMP => UDP/UTP,CDP/CTP (M00052)
- Deoxyribonucleotide biosynthesis, ADP/GDP/CDP/UDP => dATP/dGTP/dCTP/dUTP (M00053)

Related pathways:
- Pentose phosphate pathway; Arginine biosynthesis; Alanine, aspartate and glutamate metabolism; Valine, leucine and isoleucine degradation; beta-Alanine metabolism
